Path2Models BMID000000141913: Ubiquinone and other terpenoid-quinone biosynthesis
Organism: Leuconostoc mesenteroides subsp. mesenteroides (strain ATCC 8293 / NCDO 523)
13 reactions and 9 genes.
The model assigns no subsystems; reactions are grouped by the KEGG pathway of their KEGG reaction, so a group may be only a fragment of its pathway. Arrows are two-way because the pipeline did not curate directions.

- H2O + 1,4-dihydroxy-2-naphthoyl-CoA(4-) <=> H(+) + 4-(2'-carboxyphenyl)-4-oxobutyryl-CoA in the intracellular. 4-(2-carboxyphenyl)-4-oxobutanoyl-CoA dehydratase (cyclizing) (EC 4.1.3.36), encoded by menB.
- diphosphate(3-) + AMP + 4-(2'-carboxyphenyl)-4-oxobutyryl-CoA <=> CoA + 2-succinatobenzoate + ATP in the intracellular. O-Succinylbenzoate:CoA ligase (AMP-forming) (EC 6.2.1.26), encoded by LEUM_RS09835.
- 2-succinatobenzoate + H2O <=> (1R,6R)-2-(3-carboxylatopropanoyl)-6-hydroxycyclohexa-2,4-diene-1-carboxylate in the intracellular. (1R,6R)-6-hydroxy-2-succinylcyclohexa-2,4-diene-1-carboxylate hydrolyase (2-succinylbenzoate-forming) (EC 4.2.1.113), encoded by menC.
- (1R,6R)-2-(3-carboxylatopropanoyl)-6-hydroxycyclohexa-2,4-diene-1-carboxylate + pyruvate <=> 2-succinyl-5-enolpyruvyl-6-hydroxy-3-cyclohexene-1-carboxylate in the intracellular. 2-succinyl-6-hydroxy-2,4-cyclohexadiene-1-carboxylate synthase (EC 4.2.99.20), encoded by menH.
- H(+) + 2-oxoglutarate + isochorismate(2-) <=> CO(2) + 2-succinyl-5-enolpyruvyl-6-hydroxy-3-cyclohexene-1-carboxylate in the intracellular. 2-succinyl-5-enolpyruvyl-6-hydroxy-3-cyclohexene-1-carboxylate synthase (EC 2.2.1.9), encoded by menD.
- 1,4-dihydroxy-2-naphthoate + all-trans-Octaprenyl diphosphate <=> diphosphate(3-) + CO(2) + 2-Demethylmenaquinone in the intracellular. all-trans-polyprenyl diphosphate:1,4-dihydroxy-2-naphthoate polyprenyltransferase (EC 2.5.1.74), encoded by LEUM_RS08565.
- H(+) + S-adenosyl-L-homocysteine + Menaquinone <=> S-adenosyl-L-methionine + 2-Demethylmenaquinone in the intracellular. S-adenosyl-L-methione:demethylmenaquinone methyltransferase (EC 2.1.1.163), encoded by ubiE.
- H(+) + Phylloquinone + S-adenosyl-L-homocysteine <=> S-adenosyl-L-methionine + demethylphylloquinone in the intracellular. R06859 (EC 2.1.1.163), encoded by ubiE.
- 1,4-dihydroxy-2-naphthoate + Phytyl diphosphate <=> diphosphate(3-) + CO(2) + demethylphylloquinone in the intracellular. R06858 (EC 2.5.1.-), encoded by LEUM_RS08565.
- S-adenosyl-L-homocysteine + 2-Polyprenyl-3-methyl-6-methoxy-1,4-benzoquinone <=> S-adenosyl-L-methionine + 2-Polyprenyl-6-methoxy-1,4-benzoquinone in the intracellular. R08774 (EC 2.1.1.201), encoded by ubiE.
- H(+) + S-adenosyl-L-homocysteine + 2-Octaprenyl-3-methyl-6-methoxy-1,4-benzoquinone <=> S-adenosyl-L-methionine + 6-methoxy-2-octaprenyl-1,4-benzoquinone in the intracellular. methyltransferase (EC 2.1.1.163, 2.1.1.201), encoded by ubiE.
- chorismate(2-) <=> isochorismate(2-) in the intracellular. chorismate hydroxymutase (EC 5.4.4.2, 5.4.99.6), encoded by LEUM_RS03655.
- 2-oxoglutarate + L-tyrosine zwitterion <=> 3-(4-hydroxyphenyl)pyruvate + L-glutamate in the intracellular. L-tyrosine:2-oxoglutarate aminotransferase (EC 2.6.1.1, 2.6.1.5, 2.6.1.57, 2.6.1.9), encoded by hisC.

Genes: menH, menB, LEUM_RS09835, menC, menD, LEUM_RS03655, ubiE, LEUM_RS08565, hisC